One subsystem of Anaerotruncus_SEED_model (itsamit/BovineGut), a genome-scale metabolic model of an organism or community that the file does not name: 12 reactions and 5 genes.
The model file names no subsystems; reactions are grouped by the subsystem or pathway that their identifiers have in BiGG, VMH, KEGG or MetaCyc, so a group may be only a fragment of its pathway.

- 3-Isopropylmalate <-> H2O + 2-Isopropylmaleate in the cytosol_0. 3-Isopropylmalate hydro-lyase (EC 4.2.1.33), encoded by fig|6666666.1104744.peg.4008 or fig|6666666.1104744.peg.4010 or ((fig|6666666.1104744.peg.4008) and (fig|6666666.1104744.peg.4010)).
- 2-Isopropylmalate <-> H2O + 2-Isopropylmaleate in the cytosol_0. 2-Isopropylmalate hydro-lyase (EC 4.2.1.33), encoded by fig|6666666.1104744.peg.4008 or fig|6666666.1104744.peg.4010 or ((fig|6666666.1104744.peg.4008) and (fig|6666666.1104744.peg.4010)).
- NAD + 3-Isopropylmalate <-> NADH + H+ + 2-isopropyl-3-oxosuccinate in the cytosol_0. 3-Isopropylmalate:NAD+ oxidoreductase (EC 1.1.1.85), encoded by fig|6666666.1104744.peg.1136 or fig|6666666.1104744.peg.1136.
- H+ + 2-isopropyl-3-oxosuccinate -> CO2 + 4MOP in the cytosol_0. 2-Oxo-4-methyl-3-carboxypentanoate decarboxylation, encoded by fig|6666666.1104744.peg.1136.
- 2,3-Dihydroxy-3-methylvalerate -> H2O + 3MOP in the cytosol_0. 2 3 Dihydroxy 3 methylpentanoate hydro lyase (EC 4.2.1.9), encoded by fig|6666666.1104744.peg.3111.
- NADH + CO2 + 2-Oxobutyrate <-> NAD + D-erythro-3-Methylmalate in the cytosol_0. 2R 3S 3 methylmalate NAD plus oxidoreductase (EC 1.1.1.85), encoded by fig|6666666.1104744.peg.1136.
- 2 Pyruvate + H+ -> (2S)-2-hydroxy-2-methyl-3-oxobutanoate + CO2 in the cytosol_0. pyruvate:pyruvate acetaldehydetransferase (decarboxylating) (EC 2.2.1.6, 4.1.3.18), no gene assigned.
- (2R)-2,3-dihydroxy-3-methylbutanoate -> H2O + 3-Methyl-2-oxobutanoate in the cytosol_0. (R)-2,3-Dihydroxy-3-methylbutanoate hydro-lyase (EC 4.2.1.9), no gene assigned.
- H2O + Acetyl-CoA + 3-Methyl-2-oxobutanoate -> CoA + H+ + 2-Isopropylmalate in the cytosol_0. acetyl CoA 3 methyl 2 oxobutanoate C acetyltransferase thioester hydrolysing carboxymethyl forming (EC 2.3.3.13, 4.1.3.12), encoded by fig|6666666.1104744.peg.2266.
- Pyruvate + L-Valine <-> L-Alanine + 3-Methyl-2-oxobutanoate in the cytosol_0. L-Valine:pyruvate aminotransferase (EC 2.6.1.66), no gene assigned.
- 2-Aceto-2-hydroxybutanoate <-> (R)-3-Hydroxy-3-methyl-2-oxopentanoate in the cytosol_0. (S)-2-Aceto-2-hydroxybutanoate:NADP+ oxidoreductase (isomerizing) (EC 1.1.1.86, 5.4.99.3), no gene assigned.
- NADP + 2,3-Dihydroxy-3-methylvalerate <-> NADPH + H+ + (R)-3-Hydroxy-3-methyl-2-oxopentanoate in the cytosol_0. (R)-2,3-Dihydroxy-3-methylpentanoate:NADP+ oxidoreductase (isomerizing) (EC 1.1.1.86), no gene assigned.

Subsystem: Valine, leucine and isoleucine biosynthesis